Cardiolipin Biosynthesis CL(i-13:0/a-17:0/i-14:0/a-25:0) (SMP0056059, PW056977)

Organism: Homo sapiens
Category: Disease

Description:
Cardiolipin (CL) is an important component of the inner mitochondrial membrane where it constitutes about 20% of the total lipid composition. It is essential for the optimal function of numerous enzymes that are involved in mitochondrial energy metabolism. (Wikipedia) Cardiolipin biosynthesis occurs mainly in the mitochondria, but there also exists an alternative synthesis route for CDP-diacylglycerol that takes place in the endoplasmic reticulum. This second route may supplement this pathway. All membrane-localized enzymes are coloured dark green in the image. First, dihydroxyacetone phosphate (or glycerone phosphate) from glycolysis is used by the cytosolic enzyme glycerol-3-phosphate dehydrogenase [NAD(+)] to synthesize sn-glycerol 3-phosphate. Second, the mitochondrial outer membrane enzyme glycerol-3-phosphate acyltransferase esterifies an acyl-group to the sn-1 position of sn-glycerol 3-phosphate to form 1-acyl-sn-glycerol 3-phosphate (lysophosphatidic acid or LPA). Third, the enzyme 1-acyl-sn-glycerol-3-phosphate acyltransferase converts LPA into phosphatidic acid (PA or 1,2-diacyl-sn-glycerol 3-phosphate) by esterifying an acyl-group to the sn-2 position of the glycerol backbone. PA is then transferred to the inner mitochondrial membrane to continue cardiolipin synthesis. Fourth, magnesium-dependent phosphatidate cytidylyltransferase catalyzes the conversion of PA into CDP-diacylglycerol. Fifth, CDP-diacylglycerol--glycerol-3-phosphate 3-phosphatidyltransferase synthesizes phosphatidylglycerophosphate (PGP). Sixth, phosphatidylglycerophosphatase and protein-tyrosine phosphatase dephosphorylates PGP to form phosphatidylglycerol (PG). Last, cardiolipin synthase catalyzes the synthesis of cardiolipin by transferring a phosphatidyl group from a second CDP-diacylglycerol to PG. It requires a divalent metal cation cofactor. Newly synthesized cardiolipins undergo remodeling, a process carried out by the enzyme tafazzin. A mutated tafazzin gene disrupts this post-synthetic remodeling and causes Barth syndrome (BTHS), an X-linked human disease (PMID: 16973164). BTHS patients seem to lack acyl specificity and consequently, many potential cardiolipin species can exist (PMID: 16226238).

Steps:
1. NADH + Dihydroxyacetone phosphate + Hydrogen Ion => NAD + Glycerol 3-phosphate; catalysed by Glycerol-3-phosphate dehydrogenase [NAD(+)], cytoplasmic (GPD1)
2. Isotridecanoyl-CoA + Glycerol 3-phosphate => Coenzyme A + LPA(i-13:0/0:0); catalysed by Glycerol-3-phosphate acyltransferase 1, mitochondrial (GPAM)
3. Anteisoheptadecanoyl-CoA + LPA(i-13:0/0:0) => Coenzyme A + PA(i-13:0/a-17:0); catalysed by 1-acyl-sn-glycerol-3-phosphate acyltransferase epsilon (AGPAT5)
4. Cytidine triphosphate + PA(i-13:0/a-17:0) => CDP-DG(i-13:0/a-17:0) + Pyrophosphate; catalysed by Phosphatidate cytidylyltransferase 2 (CDS2); EC 2.7.7.41
5. CDP-DG(i-13:0/a-17:0) + Glycerol 3-phosphate => Cytidine monophosphate + PGP(i-13:0/a-17:0); catalysed by CDP-diacylglycerol--glycerol-3-phosphate 3-phosphatidyltransferase, mitochondrial (PGS1); EC 2.7.8.5
6. Water + PGP(i-13:0/a-17:0) => PG(i-13:0/a-17:0) + Phosphate; catalysed by Phosphatidylglycerophosphatase and protein-tyrosine phosphatase 1 (PTPMT1)
7. CDP-DG(i-14:0/a-25:0) + PG(i-13:0/a-17:0) => Cytidine monophosphate + CL(i-13:0/a-17:0/i-14:0/a-25:0); catalysed by Cardiolipin synthase (CRLS1)

Linked pathways:
Glycolysis via Dihydroxyacetone phosphate

Proteins:
Phosphatidate cytidylyltransferase 2 (CDS2, O95674); Cardiolipin synthase (CRLS1, Q9UJA2); CDP-diacylglycerol--glycerol-3-phosphate 3-phosphatidyltransferase, mitochondrial (PGS1, Q32NB8); Glycerol-3-phosphate acyltransferase 1, mitochondrial (GPAM, Q9HCL2); Glycerol-3-phosphate dehydrogenase [NAD(+)], cytoplasmic (GPD1, P21695); Phosphatidylglycerophosphatase and protein-tyrosine phosphatase 1 (PTPMT1, Q8WUK0); 1-acyl-sn-glycerol-3-phosphate acyltransferase epsilon (AGPAT5, Q9NUQ2)

Metabolites:
Anteisoheptadecanoyl-CoA; CDP-DG(i-13:0/a-17:0); CDP-DG(i-14:0/a-25:0); CL(i-13:0/a-17:0/i-14:0/a-25:0); Coenzyme A; Cytidine monophosphate; Cytidine triphosphate; Dihydroxyacetone phosphate; Glycerol 3-phosphate; Hydrogen Ion; Isotridecanoyl-CoA; LPA(i-13:0/0:0); NAD; NADH; PA(i-13:0/a-17:0); PG(i-13:0/a-17:0); PGP(i-13:0/a-17:0); Phosphate; Pyrophosphate; Water

References:
PMID 16678169, PMID 21173190, PMID 22409430, PMID 18238778, PMID 16460752, PMID 24549054, PMID 7772607, PMID 14702039, PMID 17974005